iRhto1108C (ranaabarghout/kinGEMs): Tyrosine metabolism
Organism: an organism or community that the file does not name
6 reactions and 5 genes.
The model file names no subsystems; reactions are grouped by the subsystem or pathway that their identifiers have in BiGG, VMH, KEGG or MetaCyc, so a group may be only a fragment of its pathway.

1. formaldehyde dehydrogenase, EC 1.1.1.284
   formaldehyde + glutathione + NAD -> S-formylglutathione + H+ + NADH  (cytoplasm)
   Genes: SFA1 [rt5740]

2. 4-hydroxyphenylpyruvate carboxy-lyase, EC 4.1.1.80
   3-(4-hydroxyphenyl)pyruvate + H+ -> 4-Hydroxyphenylacetaldehyde + CO2  (cytoplasm)

3. 4-Hydroxyphenylethanol:NAD+ oxidoreductase, EC 1.1.1.90
   4-Hydroxyphenylacetaldehyde + H+ + NADH -> 4-Hydroxyphenylethanol + NAD  (cytoplasm)

4. Homogentisate:oxygen 1,2-oxidoreductase (decyclizing)
   Homogentisate + oxygen -> 4-Maleylacetoacetate + H+  (cytoplasm)
   Genes: rt7338

5. maleylacetoacetate isomerase, EC 5.2.1.2
   4-Maleylacetoacetate <-> Fumarylacetoacetate  (cytoplasm)
   Genes: rt3852 or rt0063

6. tyrosine carboxy-lyase, EC 4.1.1.25
   H+ + L-tyrosine <-> CO2 + tyramine  (peroxisome)
   Genes: rt5309

Genes: SFA1, rt3852, rt0063, rt7338, rt5309